Alanine and Aspartate Metabolism in Homo sapiens
Subsystem of A498_Zielinski_2017_core (PhysiCelldFBA/dfba_sbml_models), a genome-scale metabolic model of Homo sapiens. It holds 5 reactions and 6 genes.
The model file names no subsystems; reactions are grouped by the subsystem or pathway that their identifiers have in BiGG, VMH, KEGG or MetaCyc, so a group may be only a fragment of its pathway.

reaction | equation | compartment | EC | gene rule | PMID
ALATA_L: L-alanine transaminase | 2-Oxoglutarate + L-Alanine <=> L-Glutamate + Pyruvate | cytosol | 2.6.1.2 | GPT or GPT2 | -
ASPTA: aspartate transaminase | 2-Oxoglutarate + L-Aspartate <=> L-Glutamate + Oxaloacetate | cytosol | 2.6.1.1 | GOT1 | -
ASNNm: L-asparaginase (mitochondrial) | L-Asparagine + H2O => L-Aspartate + Ammonium | mitochondrion | 3.5.1.1, 3.5.1.38, 3.5.5.4 | ASRGL1 | -
ASPTAm: aspartate transaminase | 2-Oxoglutarate + L-Aspartate <=> L-Glutamate + Oxaloacetate | mitochondrion | 2.6.1.1 | GOT2 | -
ASNS1: asparagine synthase (glutamine-hydrolysing) | L-Aspartate + ATP + L-Glutamine + H2O => AMP + L-Asparagine + L-Glutamate + H+ + Diphosphate | cytosol | 6.3.5.4 | ASNS or ASNS or ASNS | -